A KEGG organism pathway
Organism: Halomonas sp. FeN2 (Prokaryotes > Bacteria > other Gammaproteobacteria > Halomonas)
Derived from the reference map by orthology, which does not show that the pathway is active here.
Only part of this genome's gene assignments is listed here.

## Reactions
- L-Tyrosine => L-Tyrosyl-tRNA(Tyr). ATP + L-Tyrosine + tRNA(Tyr) <=> AMP + Diphosphate + L-Tyrosyl-tRNA(Tyr) (R02918, EC 6.1.1.1). Catalysed by tyrosyl-tRNA synthetase: KF947_13465.
- L-Alanine => L-Alanyl-tRNA. ATP + L-Alanine + tRNA(Ala) <=> AMP + Diphosphate + L-Alanyl-tRNA (R03038, EC 6.1.1.7). Catalysed by alanyl-tRNA synthetase: alaS (KF947_15315).
- L-Arginine => L-Arginyl-tRNA(Arg). ATP + L-Arginine + tRNA(Arg) <=> AMP + Diphosphate + L-Arginyl-tRNA(Arg) (R03646, EC 6.1.1.19). Catalysed by arginyl-tRNA synthetase: KF947_06520.
- L-Asparaginyl-tRNA(Asn) => L-Aspartyl-tRNA(Asn). L-Asparaginyl-tRNA(Asn) + L-Glutamate + Orthophosphate + ADP <=> L-Aspartyl-tRNA(Asn) + L-Glutamine + ATP + H2O (R04212, EC 6.3.5.6). Catalysed by aspartyl-tRNA(Asn)/glutamyl-tRNA(Gln) amidotransferase subunit A: KF947_08455, gatA (KF947_19825), KF947_20930; aspartyl-tRNA(Asn)/glutamyl-tRNA(Gln) amidotransferase subunit B: gatB (KF947_19820); aspartyl-tRNA(Asn)/glutamyl-tRNA(Gln) amidotransferase subunit C: gatC (KF947_19830).
- L-Cysteine => L-Cysteinyl-tRNA(Cys). ATP + L-Cysteine + tRNA(Cys) <=> AMP + Diphosphate + L-Cysteinyl-tRNA(Cys) (R03650, EC 6.1.1.16). Catalysed by cysteinyl-tRNA synthetase: cysS (KF947_00220).
- L-Glutamine => Glutaminyl-tRNA. ATP + L-Glutamine + tRNA(Gln) <=> AMP + Diphosphate + Glutaminyl-tRNA (R03652, EC 6.1.1.18). Catalysed by glutaminyl-tRNA synthetase: KF947_00215.
- Glutaminyl-tRNA => L-Glutamyl-tRNA(Gln). Glutaminyl-tRNA + L-Glutamate + Orthophosphate + ADP <=> L-Glutamyl-tRNA(Gln) + L-Glutamine + ATP + H2O (R03905, EC 6.3.5.7). Catalysed by aspartyl-tRNA(Asn)/glutamyl-tRNA(Gln) amidotransferase subunit A: KF947_08455, gatA, KF947_20930; aspartyl-tRNA(Asn)/glutamyl-tRNA(Gln) amidotransferase subunit B: gatB; aspartyl-tRNA(Asn)/glutamyl-tRNA(Gln) amidotransferase subunit C: gatC.
- Glycine => Glycyl-tRNA(Gly). ATP + Glycine + tRNA(Gly) <=> AMP + Diphosphate + Glycyl-tRNA(Gly) (R03654, EC 6.1.1.14). Catalysed by glycyl-tRNA synthetase alpha chain: glyQ (KF947_11620); glycyl-tRNA synthetase beta chain: glyS (KF947_11615).
- L-Histidine => L-Histidyl-tRNA(His). ATP + L-Histidine + tRNA(His) <=> AMP + Diphosphate + L-Histidyl-tRNA(His) (R03655, EC 6.1.1.21). Catalysed by histidyl-tRNA synthetase: hisS (KF947_14900).
- L-Isoleucine => L-Isoleucyl-tRNA(Ile). ATP + L-Isoleucine + tRNA(Ile) <=> AMP + Diphosphate + L-Isoleucyl-tRNA(Ile) (R03656, EC 6.1.1.5). Catalysed by isoleucyl-tRNA synthetase: ileS (KF947_07190).
- L-Leucine => L-Leucyl-tRNA. ATP + L-Leucine + tRNA(Leu) <=> AMP + Diphosphate + L-Leucyl-tRNA (R03657, EC 6.1.1.4). Catalysed by leucyl-tRNA synthetase: leuS (KF947_01690).
- L-Lysine => L-Lysyl-tRNA. ATP + L-Lysine + tRNA(Lys) <=> AMP + Diphosphate + L-Lysyl-tRNA (R03658, EC 6.1.1.6). Catalysed by lysyl-tRNA synthetase, class II: lysS (KF947_14125).
- L-Methionine => L-Methionyl-tRNA. ATP + L-Methionine + tRNA(Met) <=> AMP + Diphosphate + L-Methionyl-tRNA (R03659, EC 6.1.1.10). Catalysed by methionyl-tRNA synthetase: metG (KF947_01590).
- L-Methionyl-tRNA + 10-Formyltetrahydrofolate <=> Tetrahydrofolate + N-Formylmethionyl-tRNA (R03940, EC 2.1.2.9). Catalysed by methionyl-tRNA formyltransferase: fmt (KF947_14835).
- L-Phenylalanine => L-Phenylalanyl-tRNA(Phe). ATP + L-Phenylalanine + tRNA(Phe) <=> AMP + Diphosphate + L-Phenylalanyl-tRNA(Phe) (R03660, EC 6.1.1.20). Catalysed by phenylalanyl-tRNA synthetase alpha chain: pheS (KF947_00145); phenylalanyl-tRNA synthetase beta chain: pheT (KF947_00150).
- L-Proline => L-Prolyl-tRNA(Pro). ATP + L-Proline + tRNA(Pro) <=> AMP + Diphosphate + L-Prolyl-tRNA(Pro) (R03661, EC 6.1.1.15). Catalysed by prolyl-tRNA synthetase: KF947_20920.
- L-Serine => L-Seryl-tRNA(Ser). ATP + L-Serine + tRNA(Ser) <=> AMP + Diphosphate + L-Seryl-tRNA(Ser) (R03662, EC 6.1.1.11). Catalysed by seryl-tRNA synthetase: serS (KF947_03315).
- L-Threonine => L-Threonyl-tRNA(Thr). ATP + L-Threonine + tRNA(Thr) <=> AMP + Diphosphate + L-Threonyl-tRNA(Thr) (R03663, EC 6.1.1.3). Catalysed by threonyl-tRNA synthetase: thrS (KF947_00125).
- L-Tryptophan => L-Tryptophanyl-tRNA(Trp). ATP + L-Tryptophan + tRNA(Trp) <=> AMP + Diphosphate + L-Tryptophanyl-tRNA(Trp) (R03664, EC 6.1.1.2). Catalysed by tryptophanyl-tRNA synthetase: KF947_07145.
- L-Valine => L-Valyl-tRNA(Val). ATP + L-Valine + tRNA(Val) <=> AMP + Diphosphate + L-Valyl-tRNA(Val) (R03665, EC 6.1.1.9). Catalysed by valyl-tRNA synthetase: KF947_14490.
- L-Aspartate => L-Aspartyl-tRNA(Asp). tRNA(Asp) + L-Aspartate + ATP <=> L-Aspartyl-tRNA(Asp) + Diphosphate + AMP (R05577, EC 6.1.1.12). Catalysed by aspartyl-tRNA synthetase: aspS (KF947_00930).
- L-Glutamate => L-Glutamyl-tRNA(Glu). tRNA(Glu) + L-Glutamate + ATP <=> L-Glutamyl-tRNA(Glu) + Diphosphate + AMP (R05578, EC 6.1.1.17). Catalysed by glutamyl-tRNA synthetase: KF947_17970.
- L-Serine => L-Seryl-tRNA(Sec). ATP + L-Serine + tRNA(Sec) <=> AMP + Diphosphate + L-Seryl-tRNA(Sec) (R08218, EC 6.1.1.11). Catalysed by seryl-tRNA synthetase: serS.

## Other genes on the map
- KF947_15335: tRNA-Arg [K14219]
- KF947_04415: tRNA-Asn [K14220]
- KF947_01030: tRNA-His [K14226]
- KF947_12450: tRNA-Trp [K14235]

The pathway described above: Aminoacyl-tRNA biosynthesis - Halomonas sp. FeN2
KEGG pathway hafn00970
Class: Genetic Information Processing > Translation
